Photorhabdus luminescens subsp. laumondii TTO1 (ModelSEED/ProjectNotebooks): Glycolysis / Gluconeogenesis
Organism: Photorhabdus laumondii subsp. laumondii TTO1
20 reactions and 24 genes.
The model file names no subsystems; reactions are grouped by the subsystem or pathway that their identifiers have in BiGG, VMH, KEGG or MetaCyc, so a group may be only a fragment of its pathway.

1. alpha-D-Glucose 1-phosphate 1,6-phosphomutase, EC 5.4.2.2, 5.4.2.5
   Glucose-1-phosphate <-> D-glucose-6-phosphate  (cytosol)
   Genes: GAP

2. alpha-D-Glucose 6-phosphate ketol-isomerase, EC 5.1.3.15, 5.3.1.9
   D-glucose-6-phosphate <-> beta-D-Glucose 6-phosphate  (cytosol)
   Genes: peg_4175

3. Salicin 6-phosphate glucohydrolase, EC 3.2.1.86
   H2O + Salicin-6P <-> beta-D-Glucose 6-phosphate + Saligenin  (cytosol)
   Genes: peg_554

4. Arbutin 6-phosphate glucohydrolase, EC 3.2.1.86
   H2O + Arbutin-6P <-> Quinol + beta-D-Glucose 6-phosphate  (cytosol)
   Genes: peg_554

5. beta-D-Glucose 6-phosphate ketol-isomerase, EC 5.3.1.9
   beta-D-Glucose 6-phosphate <-> D-fructose-6-phosphate  (cytosol)
   Genes: peg_4175

6. ATP:D-glucose 6-phosphotransferase, EC 2.7.1.1, 2.7.1.2
   beta-D-Glucose + ATP <-> ADP + beta-D-Glucose 6-phosphate  (cytosol)
   Genes: peg_1327

7. D-Glyceraldehyde-3-phosphate:NAD+ oxidoreductase(phosphorylating), EC 1.2.1.12, 1.2.1.59
   Glyceraldehyde3-phosphate + Phosphate + NAD <-> NADH + 1,3-Bisphospho-D-glycerate  (cytosol)
   Genes: peg_2418

8. ATP:3-phospho-D-glycerate 1-phosphotransferase, EC 2.7.2.3
   H+ + ATP + 3-Phosphoglycerate <-> ADP + 1,3-Bisphospho-D-glycerate  (cytosol)
   Genes: peg_914

9. Ethanol:NAD+ oxidoreductase, EC 1.1.1.1, 1.1.1.71
   Ethanol + NAD <-> H+ + NADH + Acetaldehyde  (cytosol)
   Genes: peg_2356 or peg_3887

10. Acetaldehyde:NAD+ oxidoreductase, EC 1.2.1.3, 1.2.1.5
   H2O + Acetaldehyde + NAD -> 2 H+ + NADH + Acetate  (cytosol)
   Genes: peg_135

11. Acetate:CoA ligase (AMP-forming), EC 6.2.1.1
   H+ + ATP + CoA + Acetate <-> Acetyl-CoA + AMP + PPi  (cytosol)
   Genes: peg_68

12. acetyl-CoA:enzyme N6-(dihydrolipoyl)lysine S-acetyltransferase, EC 2.3.1.12
   Dihydrolipoamide + Acetyl-CoA <-> CoA + S-Acetyldihydrolipoamide  (cytosol)
   Genes: peg_3458

13. 2-(alpha-Hydroxyethyl)thiamine diphosphate:lipoamide, EC 1.2.4.1
   2-Hydroxyethyl-ThPP + Lipoamide <-> TPP + S-Acetyldihydrolipoamide  (cytosol)
   Genes: peg_3459

14. pyruvate:thiamin diphosphate acetaldehydetransferase, EC 1.2.4.1, 2.2.1.6, 4.1.1.1
   TPP + H+ + Pyruvate -> 2-Hydroxyethyl-ThPP + CO2  (cytosol)
   Genes: peg_3498 or peg_4469 or peg_3497 or peg_4470 or peg_3459

15. D-Glyceraldehyde-3-phosphate ketol-isomerase, EC 5.3.1.1
   Glyceraldehyde3-phosphate <-> Glycerone-phosphate  (cytosol)
   Genes: peg_4555

16. ATP:pyruvate O2-phosphotransferase, EC 2.7.1.40
   Pyruvate + ATP <-> Phosphoenolpyruvate + ADP  (cytosol)
   Genes: peg_2472 or peg_2002

17. 2-Phospho-D-glycerate hydro-lyase, EC 4.2.1.11
   2-Phospho-D-glycerate <-> Phosphoenolpyruvate + H2O  (cytosol)
   Genes: peg_873

18. 2-Phospho-D-glycerate 2,3-phosphomutase, EC 5.4.2.1, 5.4.2.11, 5.4.2.12
   2-Phospho-D-glycerate <-> 3-Phosphoglycerate  (cytosol)
   Genes: peg_1391 or peg_533

19. ATP:oxaloacetate carboxy-lyase (transphosphorylating), EC 4.1.1.49
   H+ + ATP + Oxaloacetate -> Phosphoenolpyruvate + ADP + CO2  (cytosol)
   Genes: peg_94

20. alpha-D-Glucose 1-epimerase, EC 5.1.3.3
   D-Glucose <-> beta-D-Glucose  (cytosol)
   Genes: peg_549

Genes: GAP, peg_2418, peg_3458, peg_2356, peg_3887, peg_135, peg_4555, peg_2472, peg_2002, peg_68, peg_3459, peg_554, peg_4175, peg_873, peg_3498, peg_4469, peg_3497, peg_4470, peg_914, peg_1391, peg_533, peg_94, peg_1327, peg_549